Plant polysaccharide degradation in Mobiluncus curtisii ATCC 43063
Subsystem of AGORA 1.03 Mobiluncus curtisii ATCC 43063, a genome-scale metabolic model of Mobiluncus curtisii ATCC 43063. It holds 5 reactions and 1 gene.

1. Alpha-galactosidase (EC 3.2.1.22) (MANA4)
   H2O + mannotriose (beta-1,4) ⇌ D-Galactose + Melibiose  (cytosol)
   Genes: g.2215.peg.204

2. a-galactosidase (stachyose) (STYSGH)
   H2O + Stachyose ⇌ D-Galactose + Raffinose  (cytosol)
   Genes: g.2215.peg.204

3. Raffinose galactohydrolase (RAFGH), EC 3.2.1, 3.2.1.22
   H2O + Raffinose → D-Galactose + Sucrose  (cytosol)
   Genes: g.2215.peg.204

4. sucrose hydrolyzing enzyme (SUCR), EC 2.4.1.10, 2.4.1.4, 2.4.1.9
   H2O + Sucrose → D-Fructose + D-glucose  (cytosol)

5. a-galactosidase (melibiose) (GALS3), EC 3.2.1.22
   H2O + Melibiose → D-Galactose + D-glucose  (cytosol)
   Genes: g.2215.peg.204